Peptidoglycan biosynthesis in Sinorhizobium meliloti (strain BL225C)
Subsystem of Path2Models BMID000000142230, a genome-scale metabolic model of Sinorhizobium meliloti (strain BL225C). It holds 14 reactions and 10 genes.
The model assigns no subsystems; reactions are grouped by the KEGG pathway of their KEGG reaction, so a group may be only a fragment of its pathway. Arrows are two-way because the pipeline did not curate directions.

- H(+) + UDP-N-acetylmuramoyl-L-alanyl-D-glutamyl-6-carboxy-L-lysyl-D-alanyl-D-alanine + ADP + phosphate ⇌ UDP-N-acetylmuramoyl-L-alanyl-D-gamma-glutamyl-meso-2,6-diaminoheptanedioate(4-) + ATP + D-alanyl-D-alanine in the intracellular. UDP-N-acetylmuramoyl-L-alanyl-D-glutamyl-meso-2,6-diaminoheptanedioate:D-alanyl-D-alanine ligase(ADP-forming) (EC 6.3.2.10, 6.3.2.15), encoded by SinmeB_2004.
- H(+) + D-alanyl-D-alanine + ADP + phosphate ⇌ 2 D-alanine zwitterion + ATP in the intracellular. D-alanine:D-alanine ligase (ADP-forming) (EC 6.3.2.4), encoded by SinmeB_1995.
- H(+) + ADP + UDP-N-acetyl-alpha-D-muramoyl-L-alanyl-gamma-D-glutamyl-L-lysyl-D-alanyl-D-alanine + phosphate ⇌ ATP + D-alanyl-D-alanine + UDP-N-acetylmuramoyl-L-alanyl-D-gamma-glutamyl-L-lysine(3-) in the intracellular. UDP-N-acetylmuramoyl-L-alanyl-D-glutamyl-L-lysine:alanyl-D-alanine ligase (ADP-forming) (EC 6.3.2.10), encoded by SinmeB_2004.
- H(+) + UDP-N-acetylmuramoyl-L-alanyl-D-gamma-glutamyl-meso-2,6-diaminoheptanedioate(4-) + ADP + phosphate ⇌ ATP + meso-2,6-diaminopimelic acid dizwitterion + UDP-N-acetylmuramoyl-L-alanyl-D-glutamate(4-) in the intracellular. UDP-N-acetylmuramoyl-L-alanyl-D-glutamate:(L)-meso-2,6-diaminoheptanedioate gamma-ligase (ADP-forming) (EC 6.3.2.13), encoded by SinmeB_2005.
- H(+) + ADP + phosphate + UDP-N-acetylmuramoyl-L-alanyl-D-glutamate(4-) ⇌ UDP-N-acetylmuramoyl-L-alaninate(3-) + ATP + D-glutamate in the intracellular. UDP-N-acetylmuramoyl-L-alanine:D-glutamate ligase(ADP-forming) (EC 6.3.2.9), encoded by SinmeB_2002.
- H(+) + UDP-N-acetylmuramoyl-L-alaninate(3-) + ADP + phosphate ⇌ ATP + L-alanine zwitterion + UDP-N-acetyl-alpha-D-muramate in the intracellular. UDP-N-acetylmuramate:L-alanine ligase (ADP-forming) (EC 6.3.2.8), encoded by SinmeB_1999.
- H(+) + NADH(2-) + UDP-N-acetyl-3-O-(1-carboxylatovinyl)-alpha-D-glucosamine ⇌ UDP-N-acetyl-alpha-D-muramate + NAD(+) in the intracellular. UDP-N-acetylmuramate:NADP+ oxidoreductase (EC 1.1.1.158), encoded by SinmeB_1998.
- H(+) + UDP-N-acetyl-3-O-(1-carboxylatovinyl)-alpha-D-glucosamine + NADPH ⇌ NADP(+) + UDP-N-acetyl-alpha-D-muramate in the intracellular. UDP-N-acetylmuramate:NADP+ oxidoreductase (EC 1.1.1.158), encoded by SinmeB_1998.
- H2O + Undecaprenyl diphosphate ⇌ H(+) + ditrans,octacis-undecaprenyl phosphate + phosphate in the intracellular. undecaprenyl-diphosphate phosphohydrolase (EC 3.6.1.27), encoded by SinmeB_3434.
- undecaprenyldiphosphonato-N-acetylmuramoyl-L-alanyl-D-gamma-glutamyl-L-lysyl-D-alanyl-D-alanine + UMP(2-) ⇌ UDP-N-acetyl-alpha-D-muramoyl-L-alanyl-gamma-D-glutamyl-L-lysyl-D-alanyl-D-alanine + ditrans,octacis-undecaprenyl phosphate in the intracellular. UDPMurAc(oyl-L-Ala-D-gamma-Glu-L-Lys-D-Ala-D-Ala):undecaprenyl-phosphate phospho-N-acetylmuramoyl-pentapeptide-transferase (EC 2.7.8.13), encoded by SinmeB_2003.
- UDP-N-acetylmuramoyl-L-alanyl-D-glutamyl-6-carboxy-L-lysyl-D-alanyl-D-alanine + ditrans,octacis-undecaprenyl phosphate ⇌ N-acetylmuramoyl-L-alanyl-D-glutamyl-meso-2,6-diaminopimelyl-D-alanyl-D-alanine-diphosphoundecaprenol + UMP(2-) in the intracellular. UDP-N-acetylmuramoyl-L-alanyl-gamma-D-glutamyl-meso-2,6-diaminopimeloyl-D-alanyl-D-alanine:undecaprenyl-phosphate phospho-N-acetylmuramoyl-pentapeptide-transferase (EC 2.7.8.13), encoded by SinmeB_2003.
- H(+) + N-acetylmuramoyl-L-alanyl-D-glutamyl-meso-2,6-diaminopimelyl-D-alanyl-D-alanine-diphosphoundecaprenyl-N-acetylglucosamine + UDP ⇌ N-acetylmuramoyl-L-alanyl-D-glutamyl-meso-2,6-diaminopimelyl-D-alanyl-D-alanine-diphosphoundecaprenol + UDP-N-acetyl-alpha-D-glucosamine(2-) in the intracellular. UDP-N-acetyl-D-glucosamine:undecaprenyl-diphospho-N-acetylmuramoyl-L-alanyl-gamma-D-glutamyl-meso-2,6-diaminopimeloyl-D-alanyl-D-alanine 4-beta-N-acetylglucosaminlytransferase (EC 2.4.1.227), encoded by SinmeB_2000.
- UDP-N-acetyl-alpha-D-glucosamine(2-) + phosphoenolpyruvate ⇌ UDP-N-acetyl-3-O-(1-carboxylatovinyl)-alpha-D-glucosamine + phosphate in the intracellular. Phosphoenolpyruvate:UDP-N-acetyl-D-glucosamine 1-carboxyvinyl-transferase (EC 2.5.1.7), encoded by SinmeB_0211.
- H(+) + undecaprenyldiphosphonato-N-acetyl-(N-acetylglucosaminyl)muramoyl-L-alanyl-gamma-D-glutamyl-L-lysyl-D-alanyl-D-alanine + UDP ⇌ undecaprenyldiphosphonato-N-acetylmuramoyl-L-alanyl-D-gamma-glutamyl-L-lysyl-D-alanyl-D-alanine + UDP-N-acetyl-alpha-D-glucosamine(2-) in the intracellular. UDP-N-acetyl-D-glucosamine:N-acetyl-alpha-D-muramyl(oyl-L-Ala-gamma-D-Glu-L-Lys-D-Ala-D-Ala)-diphosphoundecaprenol 4-beta-N-acetylglucosaminlytransferase (EC 2.4.1.227), encoded by SinmeB_2000.